Oxidative phosphorylation - Rhodococcus sp. 2G
KEGG pathway rhzg00190
Organism: Rhodococcus sp. 2G (Prokaryotes > Bacteria > Actinomycetota > Rhodococcus)
Derived from the reference map by orthology, which does not show that the pathway is active here.
Only part of this genome's gene assignments is listed here.
Class: Metabolism > Energy metabolism

Reactions:
Succinate + Quinone => Fumarate + Hydroquinone. Quinone + Succinate <=> Hydroquinone + Fumarate (R02164, EC 1.3.5.1). Catalysed by succinate dehydrogenase iron-sulfur subunit: BO226_13085.

Other genes on the map:
BO226_12025: cytochrome c oxidase subunit I [K02274; EC 7.1.1.9]
BO226_10560: cytochrome B [K02276; EC 7.1.1.9]
BO226_01045: polyphosphate kinase 2 [K22468; EC 2.7.4.34]

Modules complete in this genome:
Succinate dehydrogenase, prokaryotes (M00149)
Cytochrome c oxidase, prokaryotes (M00155)
